Pathway: Carbon fixation pathways in prokaryotes - Halomonas sp. A40-4
KEGG pathway hspe00720
Organism: Halomonas sp. A40-4 (Prokaryotes > Bacteria > other Gammaproteobacteria > Halomonas)
Projected from a reference pathway through KEGG orthologs, so not all of it need apply to this organism.
Only part of this genome's gene assignments is listed here.
Class: Metabolism > Energy metabolism

## Reactions
  Acetyl-CoA => Malonyl-CoA. ATP + Acetyl-CoA + HCO3- <=> ADP + Orthophosphate + Malonyl-CoA (R00742, EC 6.4.1.2). Catalysed by acetyl-CoA carboxylase, biotin carboxylase subunit: accC (IT895_09800).
  Succinate <=> Fumarate. Quinone + Succinate <=> Hydroquinone + Fumarate (R02164, EC 1.3.5.1). Catalysed by succinate dehydrogenase cytochrome b subunit: sdhC (IT895_06045); succinate dehydrogenase membrane anchor subunit: sdhD (IT895_06050).
  Fumarate <=> (S)-Malate. (S)-Malate <=> Fumarate + H2O (R01082, EC 4.2.1.2). Catalysed by fumarate hydratase, class I: IT895_09305.
  Phosphoenolpyruvate => Oxaloacetate. Orthophosphate + Oxaloacetate <=> H2O + Phosphoenolpyruvate + CO2 (R00345, EC 4.1.1.31). Catalysed by phosphoenolpyruvate carboxylase: ppc (IT895_10500).
  Succinate => Succinyl-CoA. ATP + Succinate + CoA <=> ADP + Orthophosphate + Succinyl-CoA (R00405, EC 6.2.1.5). Catalysed by succinyl-CoA synthetase alpha subunit: sucD (IT895_06085); succinyl-CoA synthetase beta subunit: sucC (IT895_06080).
  Isocitrate => cis-Aconitate. Isocitrate <=> cis-Aconitate + H2O (R01900, EC 4.2.1.3). Catalysed by aconitate hydratase 2 / 2-methylisocitrate dehydratase: acnB (IT895_08440); aconitate hydratase A / 2-methylisocitrate dehydratase: acnA (IT895_15800).
  cis-Aconitate => Citrate. Citrate <=> cis-Aconitate + H2O (R01325, EC 4.2.1.3). Catalysed by aconitate hydratase 2 / 2-methylisocitrate dehydratase: acnB; aconitate hydratase A / 2-methylisocitrate dehydratase: acnA.
  10-Formyltetrahydrofolate => 5,10-Methenyltetrahydrofolate. 5,10-Methenyltetrahydrofolate + H2O <=> 10-Formyltetrahydrofolate + H+ (R01655, EC 3.5.4.9). Catalysed by methylenetetrahydrofolate dehydrogenase (NADP+) / methenyltetrahydrofolate cyclohydrolase: folD (IT895_09380).
  5,10-Methenyltetrahydrofolate => 5,10-Methylenetetrahydrofolate. 5,10-Methylenetetrahydrofolate + NADP+ <=> 5,10-Methenyltetrahydrofolate + NADPH (R01220, EC 1.5.1.5). Catalysed by methylenetetrahydrofolate dehydrogenase (NADP+) / methenyltetrahydrofolate cyclohydrolase: folD.
  5,10-Methylenetetrahydrofolate => 5-Methyltetrahydrofolate. 5-Methyltetrahydrofolate + NAD+ <=> 5,10-Methylenetetrahydrofolate + NADH + H+ (R07168, EC 1.5.1.54). Catalysed by methylenetetrahydrofolate reductase (NADH): metF (IT895_01780).
  Acetyl-CoA <=> Acetyl phosphate. Acetyl-CoA + Orthophosphate <=> CoA + Acetyl phosphate (R00230, EC 2.3.1.8). Catalysed by phosphate acetyltransferase: pta (IT895_13590).

## Modules complete in this genome
  Phosphate acetyltransferase-acetate kinase pathway, acetyl-CoA => acetate (M00579)
